AGORA 1.03 Kandleria vitulina DSM 20405: genome-scale metabolic model of Kandleria vitulina DSM 20405
AGORA reconstructs the metabolism of human gut microbes semi-automatically (Magnusdottir et al. 2017, PMID 27893703).

The model has 1201 reactions, 1046 metabolites and 587 genes. Metabolites by compartment: cytosol 916, extracellular space 130.

Subsystems (reactions, genes):
- Glycerophospholipid metabolism: 185, 21
- Transport, extracellular: 140, 82
- Exchange/demand reaction: 140, 110
- Fatty acid synthesis: 116, 5
- Nucleotide interconversion: 60, 31
- Cell wall biosynthesis: 51, 23
- Glycolysis/gluconeogenesis: 32, 43
- Pyrimidine synthesis: 24, 21
- Valine, leucine, and isoleucine metabolism: 22, 11
- Folate metabolism: 21, 12
- Pyruvate metabolism: 20, 24
- Methionine and cysteine metabolism: 20, 16
- Peptide metabolism: 18, 2
- NAD metabolism: 18, 11
- Arginine and proline metabolism: 16, 14
- Starch and sucrose metabolism: 16, 24
- Pentose phosphate pathway: 16, 21
- Glycine, serine, alanine, and threonine metabolism: 14, 22
- Terpenoid backbone biosynthesis: 14, 11
- Histidine metabolism: 13, 15
- Aminosugar metabolism: 12, 13
- Pyrimidine catabolism: 12, 7
- Purine catabolism: 11, 7
- Purine synthesis: 11, 12
- Ubiquinone and other terpenoid-quinone biosynthesis: 11, 1
- Vitamin B2 metabolism: 11, 10
- CoA synthesis: 10, 10
- Citric acid cycle: 10, 8
- Vitamin B6 metabolism: 9, 6
- Galactose metabolism: 9, 5
- Phenylalanine metabolism: 9, 9
- Fructose and mannose metabolism: 9, 9
- Alanine and aspartate metabolism: 8, 11
- Tryptophan metabolism: 8, 7
- Glyoxylate and dicarboxylate metabolism: 8, 10
- Lysine metabolism: 7, 4
- Thiamine metabolism: 7, 11
- Propanoate metabolism: 6, 6
- Urea cycle: 6, 5
- Pentose and glucuronate interconversions: 6, 6
- Vitamin B12 metabolism: 5, 0
- Plant polysaccharide degradation: 5, 11
- Tyrosine metabolism: 4, 11
- Nucleotide salvage pathway: 4, 3
- Cholesterol metabolism: 4, 2
- Glutamate metabolism: 4, 9
- Unassigned: 4, 4
- beta-Alanine metabolism: 3, 2
- Lipopolysaccharide biosynthesis: 3, 4
- Fatty acid oxidation: 2, 3
- Glutathione metabolism: 2, 2
- Reactions with no subsystem: 2, 5
- Biotin metabolism: 2, 3
- Nucleotide sugar metabolism: 2, 4
- Miscellaneous: 2, 0
- Sulfur metabolism: 2, 3
- Aminobenzoate degradation: 1, 1
- Benzoate degradation: 1, 2
- Heme synthesis: 1, 1
- Ascorbate and aldarate metabolism: 1, 3
- tRNA Charging: 1, 1
- Tetrahydrobiopterin metabolism: 1, 1
- Squalene and cholesterol synthesis: 1, 2
- O-Glycan degradation: 1, 2
- Nitrogen metabolism: 1, 1
- Butanoate metabolism: 1, 1
- Oxidative phosphorylation: 1, 1
- Vitamin A metabolism: 1, 5
- Carbon fixation in photosynthetic organisms: 1, 3
- ROS detoxification: 1, 1
- Bile acid synthesis: 1, 5

Biomass reaction biomass060: 0.0079397 10-Formyltetrahydrofolate + 0.0079397 2-Demethylmenaquinone 8 + 0.0079397 5-Methyltetrahydrofolate + 0.0079397 acyl carrier protein + 0.0018061 Peptidoglycan polymer (n subunits) + 0.0079397 Adenosylcobalamin + 0.0018061 Anteisoheptadecanoyllipoteichoic acid (n=24), linked, unsubstituted + 0.0018061 Anteisoheptadecanoyllipoteichoic acid (n=24), linked, N-acetyl-D-glucosamine + 0.0018061 Anteisoheptadecanoyllipoteichoic acid (n=24), linked, D-alanine substituted + 0.0018061 Anteisoheptadecanoyllipoteichoic acid (n=24), linked, glucose substituted + 0.26756 L-alanine + 0.0079397 S-Adenosyl-L-methionine + 0.1934 L-argininium(1+) + 0.14833 L-asparagine + 0.14833 L-aspartate(1-) + 41.2914 ATP + 0.0079397 calcium(2+) + 0.0079397 Chloride + 0.0085871 cardiolipin (tetraoctadecanoyl, n-C18:0) + 0.0085871 cardiolipin (14-methyl-hexadecanoyl, anteiso-C17) + 0.0085871 cardiolipin (15-methyl-hexadecanoyl, iso-C17) + 0.0079397 Coenzyme A + 0.0079397 Co2+ + 0.026124 CTP + 0.0079397 Cu2+ + 0.056954 L-cysteine + 0.017481 dATP + 0.0093966 dCTP + 0.0093966 dGTP + DNA replication + 0.017481 dTTP + 0.0079397 Flavin adenine dinucleotide oxidized + 0.0079397 Fe2+ + 0.0079397 Fe3+ + 0.26101 L-glutamine + 0.26101 L-glutamate(1-) + 0.40933 Glycine + 0.0018061 glycerol teichoic acid (n=45), linked, unsubstituted + 0.0018061 glycerol teichoic acid (n=45), linked, D-ala substituted + 0.0018061 glycerol teichoic acid (n=45), linked, glucose substituted + 0.0079397 Reduced glutathione + 0.042403 GTP + 41.257 proton + 0.081948 L-histidine + 0.0018061 Isoheptadecanoyllipoteichoic acid (n=24), linked, unsubstituted + 0.0018061 Isoheptadecanoyllipoteichoic acid (n=24), linked, N-acetyl-D-glucosamine + 0.0018061 Isoheptadecanoyllipoteichoic acid (n=24), linked, D-alanine substituted + 0.0018061 Isoheptadecanoyllipoteichoic acid (n=24), linked, glucose substituted + 0.27043 L-isoleucine + 0.0079397 potassium + 0.34746 L-leucine + 0.3237 L-lysinium(1+) + 0.1135 L-methionine + 0.0079397 magnesium + 0.0079397 Mn2+ + 0.0079397 Menaquinone 8 + 0.0079397 Nicotinamide adenine dinucleotide + 0.0079397 Nicotinamide adenine dinucleotide phosphate + 0.0085871 phosphatidylethanolamine (dioctadecanoyl, n-C18:0) + 0.0085871 Phosphatidylethanolamine (14-methyl-hexadecanoyl, anteiso-C17) + 0.0085871 Phosphatidylethanolamine (15-methyl-hexadecanoyl, iso-C17) + 0.0085871 Phosphatidylglycerol (dioctadecanoyl, n-C18:0) + 0.0085871 Phosphatidylglycerol (14-methyl-hexadecanoyl, anteiso-C17) + 0.0085871 Phosphatidylglycerol (15-methyl-hexadecanoyl, iso-C17) + 0.17619 L-phenylalanine + 0.0079397 Protoheme + 0.16103 L-proline + Protein biosynthesis + 0.0079397 Putrescine + 0.0079397 Pyridoxal 5-phosphate + 0.0079397 Ubiquinone-8 + 0.0079397 Riboflavin + RNA transcription + 0.21675 L-serine + 0.0079397 Siroheme + 0.0079397 sulfate + 0.0079397 Spermidine + 0.0018061 Stearoyllipoteichoic acid (n=24), linked, unsubstituted + 0.0018061 Stearoyllipoteichoic acid (n=24), linked, N-acetyl-D-glucosamine + 0.0018061 Stearoyllipoteichoic acid (n=24), linked, D-alanine substituted + 0.0018061 Stearoyllipoteichoic acid (n=24), linked, glucose substituted + 0.0018061 minor teichoic acid (acetylgalactosamine glucose phosphate, n=30) + 0.0079397 5,6,7,8-Tetrahydrofolate + 0.0079397 Thiamine diphosphate + 0.18684 L-threonine + 0.054496 L-tryptophan + 0.11104 L-tyrosine + 0.0018061 Undecaprenyl diphosphate + 0.028225 UTP + 0.30772 L-valine + 0.0079397 Zinc => 0.0072242 Peptidoglycan polymer (n-1 subunits) + 41.257 ADP + 0.0079397 apoprotein + Produced biomass + 0.0079397 Cobinamide + 0.0079397 5,6-Dimethylbenzimidazole + 45.354 Water + 41.2491 hydrogenphosphate + 0.1849 Diphosphate